EMBL GEMs Oscillibacter ruminantium GH1: genome-scale metabolic model of Oscillibacter ruminantium GH1
Built automatically with CarveMe from the RefSeq genome (Machado et al. 2018, PMID 30192979).

The model has 1318 reactions, 1003 metabolites and 541 genes. Metabolites by compartment: cytosol 723, periplasm 140, extracellular space 140.
The model file names no subsystems; reactions are grouped by the subsystem or pathway that their identifiers have in BiGG, VMH, KEGG or MetaCyc, so a group may be only a fragment of its pathway.

Subsystems (reactions, genes):
- Exchange and demand reactions: 139, 0
- Glycerophospholipid metabolism: 125, 10
- Transport, Inner Membrane: 103, 31
- Cell Envelope Biosynthesis: 102, 33
- Nucleotide Salvage Pathway: 88, 53
- Cofactor and Prosthetic Group Biosynthesis: 76, 52
- Alternate Carbon Metabolism: 66, 53
- Transport: 56, 65
- Transport, Outer Membrane Porin: 51, 2
- Membrane Lipid Metabolism: 49, 13
- Transport, extracellular: 39, 19
- Lipopolysaccharide Biosynthesis / Recycling: 31, 11
- Arginine and proline metabolism: 28, 30
- Inorganic Ion Transport and Metabolism: 28, 15
- Purine and Pyrimidine Biosynthesis: 22, 23
- Glycolysis / Gluconeogenesis: 18, 24
- Tyrosine, Tryptophan, and Phenylalanine Metabolism: 16, 19
- Histidine metabolism: 14, 14
- Reactions with no subsystem: 13, 10
- Threonine and Lysine Metabolism: 12, 16
- Folate Metabolism: 12, 12
- Transport, Outer Membrane: 11, 2
- Methionine Metabolism: 10, 6
- Cysteine Metabolism: 9, 8
- Membrane Metabolism: 9, 0
- Amino acids and related molecules: 9, 7
- Pentose phosphate pathway: 8, 7
- Glycine and Serine Metabolism: 8, 17
- Citric Acid Cycle: 7, 7
- Alanine and Aspartate Metabolism: 7, 9
- PHAs Metabolism: 6, 1
- Amino Acid Metabolism: 6, 6
- Vitamins and Cofactor Biosynthesis: 6, 3
- Nucleotides and nucleic acids: 5, 2
- Lipids: 5, 3
- Oxidative Phosphorylation: 5, 6
- NAD Metabolism: 5, 3
- 4 hydroxyphenylacetate catabolism: 4, 1
- Pyruvate metabolism: 4, 5
- Nucleotide Metabolism: 4, 4
- Butanoate metabolism: 4, 3
- Pyrimidine metabolism: 4, 4
- Valine, leucine and isoleucine degradation: 4, 2
- Energy Metabolism: 4, 5
- Glutamate metabolism: 4, 3
- Valine, leucine, and isoleucine metabolism: 4, 3
- Central Metabolism: 4, 7
- Tyrosine metabolism: 3, 2
- Lysine biosynthesis: 3, 2
- TCA cycle: 3, 5
- Aromatic Compound degradation: 3, 1
- Methylglyoxal Metabolism: 3, 5
- Glycine, serine, alanine, and threonine metabolism: 3, 3
- Anaplerotic Reactions: 3, 2
- Fatty Acid Degradation: 2, 3
- Glycerolipid metabolism: 2, 2
- Sulfur metabolism: 2, 0
- Starch and sucrose metabolism: 2, 2
- Nitrogen metabolism: 2, 5
- Folate biosynthesis: 2, 0
- Riboflavin metabolism: 2, 2
- Redox Metabolism: 2, 1
- Biomass and maintenance functions: 2, 3
- Gluconeogenesis: 2, 3
- Benzoate degradation: 1, 2
- Aminosugars metabolism: 1, 0
- Murein Biosynthesis: 1, 0
- Nucleotides: 1, 1
- IMP Biosynthesis: 1, 1
- ARG transport: 1, 0
- Cellulose Metabolism: 1, 1
- Secondary transporters: 1, 1
- Phenylacetyl-CoA pathway: 1, 0
- Fatty Acid Metabolism: 1, 0
- Fatty acid synthesis: 1, 0
- Fructose and mannose metabolism: 1, 1
- Galactose metabolism: 1, 1
- Glycine, serine and threonine metabolism: 1, 4
- One carbon pool by folate: 1, 2
- Glutathione metabolism: 1, 1
- Nitrite metabolism: 1, 1
- Channel-type facilitator: 1, 3
- Murein Recycling: 1, 1
- Photosynthesis: 1, 1
- Nicotinate and nicotinamide metabolism: 1, 1
- Other: 1, 0
- Nitrate Reduction Pathway: 1, 0
- Photorespiration/Glyoxylate Degredation: 1, 1
- Phenylalanine metabolism: 1, 0
- Propanoate metabolism: 1, 1
- Alanine, aspartate and glutamate metabolism: 1, 0
- SUCC transport: 1, 1
- Cofactor and Prosthetic Group Metabolism: 1, 1
- ATP-driven transport: 1, 5
- Thiamine metabolism: 1, 0
- Tryptophan metabolism: 1, 5
- Aminosugar metabolism: 1, 1

Biomass reaction Biomass reaction: 0.000215957 10-Formyltetrahydrofolate + 0.497466 L-Alanine + 0.000215957 S-Adenosyl-L-methionine + 0.286451 L-Arginine + 0.233442 L-Asparagine + 0.233442 L-Aspartate + 52.4155 ATP + 0.00504062 Calcium + 0.00504062 Chloride + 0.000557809 Coenzyme A + 9.68419e-05 Co2+ + 0.129292 CTP + 0.000686609 Cu2+ + 0.0886878 L-Cysteine + 0.0253397 DATP + 0.0261638 DCTP + 0.0261638 DGTP + 0.0253397 DTTP + 0.000215957 Flavin adenine dinucleotide oxidized + 0.00650293 Fe2+ + 0.00756142 Fe3+ + 0.254849 L-Glutamine + 0.254849 L-Glutamate + 0.59329 Glycine + 0.208303 GTP + 47.0666 H2O + 0.0917461 L-Histidine + 0.281354 L-Isoleucine + 0.189029 Potassium + 0.436303 L-Leucine + 0.332324 L-Lysine + 0.148832 L-Methionine + 0.00840103 Magnesium + 0.000215957 5,10-Methylenetetrahydrofolate + 0.000669178 Mn2+ + 9.68419e-05 Menaquinol 8 + 0.00177318 Nicotinamide adenine dinucleotide + 0.000432883 Nicotinamide adenine dinucleotide phosphate + 0.179414 L-Phenylalanine + 0.214074 L-Proline + 0.000215957 Pyridoxal 5'-phosphate + 0.000215957 Riboflavin + 0.208977 L-Serine + 0.004201 Sulfate + 0.000215957 5,6,7,8-Tetrahydrofolate + 0.000215957 Thiamine diphosphate + 0.245675 L-Threonine + 0.0550478 L-Tryptophan + 0.133541 L-Tyrosine + 0.0968419 Undecaprenyl-diphospho-N-acetylmuramoyl-(N-acetylglucosamine)-L-ala-D-glu-meso-2,6-diaminopimeloyl-D-ala-D-ala + 0.139553 UTP + 0.409798 L-Valine + 0.000330231 Zinc => 52.2462 ADP + 52.2462 H+ + 52.242 Phosphate + 0.749462 Diphosphate